Cardiolipin Biosynthesis CL(i-12:0/i-12:0/20:0/a-25:0) (SMP0554065)

Organism: Bos taurus
Category: Metabolite Pathway / Metabolic
Propagated by homology from SMP0375979

Summary:
Cardiolipin (CL) is an important component of the inner mitochondrial membrane where it constitutes about 20% of the total lipid composition. It is essential for the optimal function of numerous enzymes that are involved in mitochondrial energy metabolism (Wikipedia). Cardiolipin biosynthesis occurs mainly in the mitochondria, but there also exists an alternative synthesis route for CDP-diacylglycerol that takes place in the endoplasmic reticulum. This second route may supplement this pathway. All membrane-localized enzymes are coloured dark green in the image. First, dihydroxyacetone phosphate (or glycerone phosphate) from glycolysis is used by the cytosolic enzyme glycerol-3-phosphate dehydrogenase [NAD(+)] to synthesize sn-glycerol 3-phosphate. Second, the mitochondrial outer membrane enzyme glycerol-3-phosphate acyltransferase esterifies an acyl-group to the sn-1 position of sn-glycerol 3-phosphate to form 1-acyl-sn-glycerol 3-phosphate (lysophosphatidic acid or LPA). Third, the enzyme 1-acyl-sn-glycerol-3-phosphate acyltransferase converts LPA into phosphatidic acid (PA or 1,2-diacyl-sn-glycerol 3-phosphate) by esterifying an acyl-group to the sn-2 position of the glycerol backbone. PA is then transferred to the inner mitochondrial membrane to continue cardiolipin synthesis. Fourth, magnesium-dependent phosphatidate cytidylyltransferase catalyzes the conversion of PA into CDP-diacylglycerol. Fifth, CDP-diacylglycerol--glycerol-3-phosphate 3-phosphatidyltransferase synthesizes phosphatidylglycerophosphate (PGP). Sixth, phosphatidylglycerophosphatase and protein-tyrosine phosphatase dephosphorylates PGP to form phosphatidylglycerol (PG). Last, cardiolipin synthase catalyzes the synthesis of cardiolipin by transferring a phosphatidyl group from a second CDP-diacylglycerol to PG. It requires a divalent metal cation cofactor.

Reactions among these elements:
1. Dihydroxyacetone phosphate + NADH => Glycerol 3-phosphate + NAD; catalysed by Glycerol-3-phosphate dehydrogenase [NAD(+)], cytoplasmic (GPD1)
2. Isododecanoyl-CoA + Glycerol 3-phosphate => Coenzyme A + LysoPA(i-12:0/0:0); catalysed by Glycerol-3-phosphate acyltransferase
3. LysoPA(i-12:0/0:0) + Isododecanoyl-CoA => PA(i-12:0/i-12:0) + Coenzyme A; catalysed by 1-Acyl-sn-glycerol-3-phosphate acyltransferase epsilon
4. Cytidine triphosphate + PA(i-12:0/i-12:0) => Pyrophosphate + CDP-DG(i-12:0/i-12:0); catalysed by Phosphatidate cytidylyltransferase 2
5. CDP-DG(i-12:0/i-12:0) + Glycerol 3-phosphate => PGP(i-12:0/i-12:0) + Cytidine monophosphate; catalysed by CDP-diacylglycerol--glycerol-3-phosphate 3-phosphatidyltransferase, mitochondrial

Proteins:
Glycerol-3-phosphate dehydrogenase [NAD(+)], cytoplasmic (GPD1, Q5EA88); Glycerol-3-phosphate dehydrogenase [NAD(+)], cytoplasmic (GPD1, Q2HJE6); Phosphatidate cytidylyltransferase 2 (CDS2, A0JNC1); CDP-diacylglycerol--glycerol-3-phosphate 3-phosphatidyltransferase, mitochondrial (PGS1, Q2KJ28); Glycerol-3-phosphate acyltransferase; 1-Acyl-sn-glycerol-3-phosphate acyltransferase epsilon; Phosphatidylglycerophosphatase and protein-tyrosine phosphatase 1; Cardiolipin synthase

Genes in the diagram:
GPAM, AGPAT4, PTPMT1, CRLS1

Metabolites:
CDP-DG(i-12:0/i-12:0); Coenzyme A; Cytidine monophosphate; Cytidine triphosphate; Dihydroxyacetone phosphate; Glycerol 3-phosphate; Hydrogen Ion; Isododecanoyl-CoA; LysoPA(i-12:0/0:0); NAD; NADH; PA(i-12:0/i-12:0); PG(16:0/16:0); PGP(i-12:0/i-12:0); Phosphate; Pyrophosphate; Water

References:
PMID 16305752, PMID 16276094, PMID 19393038